A KEGG organism pathway
Organism: Mycolicibacter sinensis (Prokaryotes > Bacteria > Actinomycetota > Mycolicibacter)
Derived from the reference map by orthology, which does not show that the pathway is active here.

Reaction sequence 1:
1) Nitrate => Nitrite. Nitrite + Acceptor + H2O <=> Nitrate + Reduced acceptor (R00798, EC 1.7.99.-). Catalysed by nitrate reductase / nitrite oxidoreductase, alpha subunit: JDM601_1149; nitrate reductase / nitrite oxidoreductase, beta subunit: narH (JDM601_1150); nitrate reductase gamma subunit: JDM601_1152. Alternatively: Nitrate + Hydroquinone <=> Nitrite + Quinone + H2O (R09497, EC 1.7.5.1). Catalysed by nitrate reductase / nitrite oxidoreductase, alpha subunit: JDM601_1149; nitrate reductase / nitrite oxidoreductase, beta subunit: narH; nitrate reductase gamma subunit: JDM601_1152.
2) Nitrite => Ammonia. Ammonia + 3 NAD+ + 2 H2O <=> Nitrite + 3 NADH + 3 H+ (R00787, EC 1.7.1.15). Catalysed by nitrite reductase (NADH) large subunit: nirB (JDM601_0239); nitrite reductase (NADH) small subunit: nirD (JDM601_0241).

Reaction sequence 2 (genes listed for only part of it):
1) Nitrate => Nitrite. Reaction R00798 (JDM601_1149, narH, JDM601_1152), as in step 1 of reaction sequence 1.
2) Nitrite => Nitric oxide. Nitric oxide + H2O + Ferricytochrome c <=> Nitrite + Ferrocytochrome c + H+ (R00783, EC 1.7.2.1). Catalysed by nitrite reductase (NO-forming): JDM601_1416. Alternatively: Nitric oxide + H2O + Oxidized azurin <=> Nitrite + Reduced azurin + H+ (R00785, EC 1.7.2.1). Catalysed by nitrite reductase (NO-forming): JDM601_1416.
3) Nitric oxide => Nitrous oxide. 2 Nitric oxide + 2 Ferrocytochrome c + 2 H+ <=> Nitrous oxide + 2 Ferricytochrome c + H2O (R00294, EC 1.7.2.5). Catalysed by nitric oxide reductase subunit B: JDM601_2974.
4) Nitrous oxide => Nitrogen. Reaction R02804. No gene is listed for this step.

Name of this pathway: Nitrogen cycle - Mycolicibacter sinensis
KEGG pathway mjd01310
Class: Pathway map

This map is essentially the same as map00910 Nitrogen metabolism, but an emphasis here is how chemical compounds are transformed as a biogeochemical cycle and how different microorganisms are involved in specific transformation processes represented by KEGG module M numbers. They include: nitrogen fixation of converting atmospheric nitrogen to ammonia by diazotrophs, such as Rhizobium and Klebsiella, nitrification or oxidation of ammonia to nitrite and nitrate by denitrifying bacteria, such as Nitrosospira, denitrification or reduction of nitrate ultimately to molecular nitrogen by denitrifying bacteria, such as Pseudomonas, dissimilatory nitrate reduction from nitrate to ammonia by many bacteria including Enterobacteria, and annamox or anaerobic ammonium oxidation for conversion of nitrite and ammonium ion directly to molecular nitrogen by certain Planctomycetota. In the nitrogen cycle, eukaryotes are involved only in the energy-consuming assimilatory nitrate reduction. More details of organism groups responsible for each transformation step can be viewed from Taxonomy mapping.

Modules complete in this genome:
  Dissimilatory nitrate reduction, nitrate => ammonia (M00530)
